One subsystem of 1496.6006.PATRIC.KEGGprot.bhi (csbl/cdifficile_diet_interactions), a genome-scale metabolic model of an organism or community that the file does not name: 5 reactions and 5 genes.
The model file names no subsystems; reactions are grouped by the subsystem or pathway that their identifiers have in BiGG, VMH, KEGG or MetaCyc, so a group may be only a fragment of its pathway.
Identifiers like noa:BKM31_32915 are KEGG genes, often of other species, which seem to stand in for this genome's matching genes.

1. (R)-Prunasin beta-D-glucohydrolase, EC 3.2.1.118
   H2O + (R)-Prunasin ⇌ Mandelonitrile + ALPHA-D-GLUCOSE  (cytosol)
   Genes: noa:BKM31_32915 or now:GBF35_11770

2. amygdalin beta-glucosidase, EC 3.2.1.117
   (R)-Prunasin + ALPHA-D-GLUCOSE ⇌ (R)-Amygdalin + H2O  (cytosol)
   Genes: noa:BKM31_32915 or now:GBF35_11770

3. (5-Glutamyl)-peptide:amino-acid 5-glutamyltransferase, EC 2.3.2.2
   L-3-Cyanoalanine + L-Glutamate ⇌ gamma-Glutamyl-beta-cyanoalanine + H2O  (cytosol)
   Genes: cdf:CD630_15340

4. alpha-Aminopropiononitrile aminohydrolase, EC 3.5.5.1
   alpha-Aminopropiononitrile + 2 H2O + H+ ⇌ NH3 + D-Alanine  (cytosol)
   Genes: lrs:PX52LOC_04805 or cdf:CD630_28420

5. gamma-Amino-gamma-cyanobutanoate aminohydrolase, EC 3.5.5.1
   4-Amino-4-cyanobutanoic acid + 2 H2O ⇌ NH3 + D-Glutamate  (cytosol)
   Genes: lrs:PX52LOC_04805 or cdf:CD630_28420

Genes: noa:BKM31_32915, now:GBF35_11770, cdf:CD630_15340, lrs:PX52LOC_04805, cdf:CD630_28420

Subsystem: Cyanoamino acid metabolism